One subsystem of Phenylobacterium-zucineum (paromita98/RECONSTRUCTION-OF-GENOME-SCALE-METABOLIC-MODEL), a genome-scale metabolic model of Phenylobacterium zucineum: 113 reactions and 16 genes.

1. Succinyl-CoA:acetyl-CoA C-acyltransferase, EC 2.3.1.9, 2.3.1.16
   CoA + 3-Oxoadipyl-CoA => Acetyl-CoA + Succinyl-CoA  (cytosol)
   Genes: NC_011144_1_3651537_3652730 or NC_011144_1_438649_439815

2. Acetyl-CoA:acetyl-CoA C-acetyltransferase, EC 2.3.1.9
   2 Acetyl-CoA <=> CoA + Acetoacetyl-CoA  (cytosol)
   Genes: NC_011144_1_1249111_1247864 or NC_011144_1_2245783_2244569 or NC_011144_1_2677146_2675965 or NC_011144_1_2871891_2870728 or NC_011144_1_3651534_3652730 or NC_011144_1_438655_439815 or NC_011144_1_840349_839177

3. (S)-3-Hydroxybutanoyl-CoA:NAD+ oxidoreductase, EC 1.1.1.35
   NAD + (S)-3-Hydroxybutyryl-CoA <=> H+ + NADH + Acetoacetyl-CoA  (cytosol)
   Genes: NC_011144_1_3649523_3651433

4. acetyl-CoA:propanoyl-CoA 2-C-acetyltransferase, EC 2.3.1.9, 2.3.1.16
   Acetyl-CoA + Propionyl-CoA <=> CoA + 2-Methylacetoacetyl-CoA  (cytosol)
   Genes: NC_011144_1_3651537_3652730 or NC_011144_1_438649_439815

5. butanoyl-CoA:acetyl-CoA C-butanoyltransferase, EC 2.3.1.9, 2.3.1.16
   Acetyl-CoA + Butyryl-CoA <=> CoA + 3-Oxohexanoyl-CoA  (cytosol)
   Genes: NC_011144_1_3651537_3652730 or NC_011144_1_438649_439815

6. (S)-Hydroxyhexanoyl-CoA:NAD+ oxidoreductase, EC 1.1.1.35
   NAD + (S)-Hydroxyhexanoyl-CoA <=> H+ + NADH + 3-Oxohexanoyl-CoA  (cytosol)
   Genes: NC_011144_1_3649523_3651433

7. Octanoyl-CoA:acetyl-CoA C-acyltransferase, EC 2.3.1.9, 2.3.1.16
   Acetyl-CoA + Octanoyl-CoA <=> CoA + 3-Oxodecanoyl-CoA  (cytosol)
   Genes: NC_011144_1_3651537_3652730 or NC_011144_1_438649_439815

8. (S)-Hydroxydecanoyl-CoA:NAD+ oxidoreductase, EC 1.1.1.35
   NAD + (S)-Hydroxydecanoyl-CoA <=> H+ + NADH + 3-Oxodecanoyl-CoA  (cytosol)
   Genes: NC_011144_1_3649523_3651433

9. myristoyl-CoA:acetylCoA C-myristoyltransferase, EC 2.3.1.9, 2.3.1.16
   Acetyl-CoA + Myristoyl-CoA <=> CoA + 3-Oxopalmitoyl-CoA  (cytosol)
   Genes: NC_011144_1_3651537_3652730 or NC_011144_1_438649_439815

10. (S)-3-Hydroxyhexadecanoyl-CoA:NAD+ oxidoreductase, EC 1.1.1.35
   NAD + (S)-3-Hydroxyhexadecanoyl-CoA <=> H+ + NADH + 3-Oxopalmitoyl-CoA  (cytosol)
   Genes: NC_011144_1_3649523_3651433

11. Decanoyl-CoA:acetyl-CoA C-acyltransferase, EC 2.3.1.9, 2.3.1.16
   Acetyl-CoA + Decanoyl-CoA <=> CoA + 3-Oxododecanoyl-CoA  (cytosol)
   Genes: NC_011144_1_3651537_3652730 or NC_011144_1_438649_439815

12. (S)-3-Hydroxydodecanoyl-CoA:NAD+ oxidoreductase, EC 1.1.1.35
   NAD + (S)-3-Hydroxydodecanoyl-CoA <=> H+ + NADH + 3-Oxododecanoyl-CoA  (cytosol)
   Genes: NC_011144_1_3649523_3651433

13. Hexanoyl-CoA:acetyl-CoA C-acyltransferase, EC 2.3.1.9, 2.3.1.16
   Acetyl-CoA + Hexanoyl-CoA <=> CoA + 3-Oxooctanoyl-CoA  (cytosol)
   Genes: NC_011144_1_3651537_3652730 or NC_011144_1_438649_439815

14. (S)-Hydroxyoctanoyl-CoA:NAD+ oxidoreductase, EC 1.1.1.35
   NAD + (S)-Hydroxyoctanoyl-CoA <=> H+ + NADH + 3-Oxooctanoyl-CoA  (cytosol)
   Genes: NC_011144_1_3649523_3651433

15. rxn03796, EC 2.3.1.9, 2.3.1.16
   CoA + Benzoyl acetyl-CoA <=> H+ + Acetyl-CoA + Benzoyl-CoA  (cytosol)
   Genes: NC_011144_1_3651537_3652730 or NC_011144_1_438649_439815

16. Acyl-CoA:acetyl-CoA C-acyltransferase, EC 2.3.1.9, 2.3.1.16
   Acetyl-CoA + Acyl-CoA <=> CoA + 3-Oxoacyl-CoA  (cytosol)
   Genes: NC_011144_1_3651537_3652730 or NC_011144_1_438649_439815

17. (3S)-3-Hydroxyacyl-CoA:NAD+ oxidoreductase, EC 1.1.1.35
   NAD + (S)-3-Hydroxyacyl-CoA <=> H+ + NADH + 3-Oxoacyl-CoA  (cytosol)
   Genes: NC_011144_1_3649523_3651433

18. Lauroyl-CoA:acetyl-CoA C-acyltransferase, EC 2.3.1.9, 2.3.1.16
   Acetyl-CoA + Lauroyl-CoA <=> CoA + 3-Oxotetradecanoyl-CoA  (cytosol)
   Genes: NC_011144_1_3651537_3652730 or NC_011144_1_438649_439815

19. (S)-3-Hydroxytetradecanoyl-CoA:NAD+ oxidoreductase, EC 1.1.1.35
   H+ + NADH + 3-Oxotetradecanoyl-CoA => NAD + (S)-3-Hydroxytetradecanoyl-CoA  (cytosol)
   Genes: NC_011144_1_3649523_3651433

20. (S)-3-Hydroxytetradecanoyl-CoA hydro-lyase, EC 4.2.1.17
   (S)-3-Hydroxytetradecanoyl-CoA <=> H2O + (2E)-Tetradecenoyl-CoA  (cytosol)
   Genes: NC_011144_1_3649514_3651364

21. Tetradecanoyl-CoA:(acceptor) 2,3-oxidoreductase, EC 1.3.8.8
   H+ + FAD + Myristoyl-CoA <=> FADH2 + (2E)-Tetradecenoyl-CoA  (cytosol)
   Genes: NC_011144_1_3796835_3798613 or NC_011144_1_592058_590484

22. rxn07681, EC 2.3.1.9, 2.3.1.16
   Acetyl-CoA + OPC6-CoA <=> CoA + 3-Oxo-OPC8-CoA  (cytosol)
   Genes: NC_011144_1_3651537_3652730 or NC_011144_1_438649_439815

23. rxn07680, EC 1.1.1.35
   NAD + 3-Hydroxy-OPC8-CoA <=> H+ + NADH + 3-Oxo-OPC8-CoA  (cytosol)
   Genes: NC_011144_1_3649523_3651433

24. rxn07685, EC 2.3.1.9, 2.3.1.16
   Acetyl-CoA + OPC4-CoA <=> CoA + 3-Oxo-OPC6-CoA  (cytosol)
   Genes: NC_011144_1_3651537_3652730 or NC_011144_1_438649_439815

25. rxn07684, EC 1.1.1.35
   NAD + 3-Hydroxy-OPC6-CoA <=> H+ + NADH + 3-Oxo-OPC6-CoA  (cytosol)
   Genes: NC_011144_1_3649523_3651433

26. rxn07689, EC 2.3.1.9, 2.3.1.16
   Acetyl-CoA + (+)-7-Isojasmonic acid CoA <=> CoA + 3-Oxo-OPC4-CoA  (cytosol)
   Genes: NC_011144_1_3651537_3652730 or NC_011144_1_438649_439815

27. rxn07688, EC 1.1.1.35
   NAD + 3-Hydroxy-OPC4-CoA <=> H+ + NADH + 3-Oxo-OPC4-CoA  (cytosol)
   Genes: NC_011144_1_3649523_3651433

28. rxn07727, EC 2.3.1.9, 2.3.1.16
   Acetyl-CoA + (4Z,7Z,10Z,13Z,16Z,19Z)-Docosahexaenoyl-CoA <=> CoA + (6Z,9Z,12Z,15Z,18Z,21Z)-3-Oxotetracosahexa-6,9,12,15,18,21-enoyl-CoA  (cytosol)
   Genes: NC_011144_1_3651537_3652730 or NC_011144_1_438649_439815

29. rxn07726, EC 1.1.1.35, 1.1.1.211
   NAD + (6Z,9Z,12Z,15Z,18Z,21Z)-3-Hydroxytetracosahexa-6,9,12,15,18,21- enoyl-CoA <=> H+ + NADH + (6Z,9Z,12Z,15Z,18Z,21Z)-3-Oxotetracosahexa-6,9,12,15,18,21-enoyl-CoA  (cytosol)
   Genes: NC_011144_1_3649514_3651364

30. rxn07743, EC 2.3.1.9, 2.3.1.16
   Acetyl-CoA + (4Z,7Z,10Z,13Z,16Z)-Docosapentaenoyl-CoA <=> CoA + (6Z,9Z,12Z,15Z,18Z)-3-Oxotetracosapenta-6,9,12,15,18-enoyl-CoA  (cytosol)
   Genes: NC_011144_1_3651537_3652730 or NC_011144_1_438649_439815

31. rxn07742, EC 1.1.1.35, 1.1.1.211
   NAD + (6Z,9Z,12Z,15Z,18Z)-3-Hydroxytetracosapenta-6,9,12,15,18-enoyl-CoA <=> H+ + NADH + (6Z,9Z,12Z,15Z,18Z)-3-Oxotetracosapenta-6,9,12,15,18-enoyl-CoA  (cytosol)
   Genes: NC_011144_1_3649514_3651364

32. 7-methyl-3-oxo-6-octenoyl-CoA:acetyl-CoA C-acyltransferase, EC 2.3.1.9, 2.3.1.16
   CoA + 7-Methyl-3-oxo-6-octenoyl-CoA <=> Acetyl-CoA + 5-Methylhex-4-enoyl-CoA  (cytosol)
   Genes: NC_011144_1_3651537_3652730 or NC_011144_1_438649_439815

33. 3-methylcrotonyl-CoA:acetyl-CoA C-acyltransferase, EC 2.3.1.9, 2.3.1.16
   CoA + 5-Methyl-3-oxo-4-hexenoyl-CoA <=> H+ + Acetyl-CoA + Dimethylacryloyl-CoA  (cytosol)
   Genes: NC_011144_1_3651537_3652730 or NC_011144_1_438649_439815

34. 3-Hydroxyisopentyl-CoA hydro-lyase, EC 4.2.1.17
   3-Hydroxyisovaleryl-CoA <=> H+ + H2O + Dimethylacryloyl-CoA  (cytosol)
   Genes: NC_011144_1_3649514_3651364

35. Butanoate:CoA ligase (AMP-forming), EC 6.2.1.2, 6.2.1.3
   ATP + CoA + Butyrate => H+ + AMP + PPi + Butyryl-CoA  (cytosol)
   Genes: NC_011144_1_2306862_2308418 or NC_011144_1_2389180_2390715

36. Palmitate:CoA ligase (AMP-forming), EC 6.2.1.2, 6.2.1.3
   ATP + CoA + Palmitate => H+ + AMP + PPi + Palmitoyl-CoA  (cytosol)
   Genes: NC_011144_1_2306862_2308418 or NC_011144_1_2389180_2390715

37. Palmitoyl-CoA:oxygen 2-oxidoreductase, EC 1.3.8.8
   H+ + FAD + Palmitoyl-CoA => FADH2 + (2E)-Hexadecenoyl-CoA  (cytosol)
   Genes: NC_011144_1_3796835_3798613 or NC_011144_1_592058_590484

38. (S)-3-Hydroxyhexadecanoyl-CoA hydro-lyase, EC 4.2.1.17
   (S)-3-Hydroxyhexadecanoyl-CoA <=> H2O + (2E)-Hexadecenoyl-CoA  (cytosol)
   Genes: NC_011144_1_3649514_3651364

39. 2-Methylpropanoyl-CoA:oxygen 2,3-oxidoreductase, EC 1.3.8.1
   O2 + 2 Isobutyryl-CoA => 2 H2O + 2 Methacrylyl-CoA  (cytosol)
   Genes: NC_011144_1_3796835_3798613 or NC_011144_1_592058_590484

40. (S)-3-Hydroxyisobutyryl-CoA hydro-lyase, EC 4.2.1.17
   H2O + Methacrylyl-CoA <=> (S)-3-Hydroxyisobutyryl-CoA  (cytosol)
   Genes: NC_011144_1_3649514_3651364

41. Enoyl-CoA hydratase, EC 4.2.1.17
   H+ + H2O + Methacrylyl-CoA <=> 3-Hydroxyisobutyryl-CoA  (cytosol)
   Genes: NC_011144_1_3649514_3651364

42. (S)-3-Hydroxybutanoyl-CoA hydro-lyase, EC 4.2.1.150
   (S)-3-Hydroxybutyryl-CoA <=> H2O + Crotonyl-CoA  (cytosol)

43. Butanoyl-CoA:oxygen 2-oxidoreductase, EC 1.3.8.1
   Crotonyl-CoA + FADH2 => H+ + FAD + Butyryl-CoA  (cytosol)
   Genes: NC_011144_1_3796835_3798613 or NC_011144_1_592058_590484

44. (3R)-3-Hydroxybutanoyl-CoA hydro-lyase, EC 4.2.1.150
   (R)-3-Hydroxybutanoyl-CoA <=> H2O + Crotonyl-CoA  (cytosol)

45. rxn03874, EC 4.2.1.150
   H+ + H2O + Crotonyl-CoA <=> 3-Hydroxybutanoyl-CoA  (cytosol)

46. 3-Hydroxypropionyl-CoA hydro-lyase, EC 4.2.1.17
   3-Hydroxypropanoyl-CoA <=> H2O + Acrylyl-CoA  (cytosol)
   Genes: NC_011144_1_3649514_3651364

47. (S)-2-methylbutanoyl-CoA:oxygen 2,3-oxidoreductase, EC 1.3.8.1
   O2 + 2 2-Methylbutyryl-CoA => 2 H2O + 2 Tiglyl-CoA  (cytosol)
   Genes: NC_011144_1_3796835_3798613 or NC_011144_1_592058_590484

48. (2S,3S)-3-Hydroxy-2-methylbutanoyl-CoA hydro-liase, EC 4.2.1.17
   2-methyl-3-hydroxy-butyryl-CoA <=> H2O + Tiglyl-CoA  (cytosol)
   Genes: NC_011144_1_3649514_3651364

49. Enoyl-CoA-hydratase-1, EC 4.2.1.17
   H+ + H2O + Tiglyl-CoA <=> 3-Hydroxy-2-methyl-butyryl-CoA  (cytosol)
   Genes: NC_011144_1_3649514_3651364

50. 3-cis-Dodecenoyl-CoA delta3-cis-delta2-trans-isomerase, EC 5.3.3.8
   (3Z)-Dodecenoyl-CoA <=> H+ + (2E)-Dodecenoyl-CoA  (cytosol)
   Genes: NC_011144_1_3649514_3651364

51. Lauroyl-CoA:(acceptor) 2,3-oxidoreductase, EC 1.3.8.8
   H+ + FAD + Lauroyl-CoA <=> FADH2 + (2E)-Dodecenoyl-CoA  (cytosol)
   Genes: NC_011144_1_3796835_3798613 or NC_011144_1_592058_590484

52. (S)-3-Hydroxydodecanoyl-CoA hydro-lyase, EC 4.2.1.17
   (S)-3-Hydroxydodecanoyl-CoA <=> H2O + (2E)-Dodecenoyl-CoA  (cytosol)
   Genes: NC_011144_1_3649514_3651364

53. (S)-Hydroxydecanoyl-CoA hydro-lyase, EC 4.2.1.17
   (S)-Hydroxydecanoyl-CoA <=> H2O + (2E)-Decenoyl-CoA  (cytosol)
   Genes: NC_011144_1_3649514_3651364

54. Decanoyl-CoA:(acceptor) 2,3-oxidoreductase, EC 1.3.8.8
   H+ + FAD + Decanoyl-CoA <=> FADH2 + (2E)-Decenoyl-CoA  (cytosol)
   Genes: NC_011144_1_3796835_3798613 or NC_011144_1_592058_590484

55. (S)-Hydroxyoctanoyl-CoA hydro-lyase, EC 4.2.1.17
   (S)-Hydroxyoctanoyl-CoA <=> H2O + (2E)-Octenoyl-CoA  (cytosol)
   Genes: NC_011144_1_3649514_3651364

56. Octanoyl-CoA:oxygen 2-oxidoreductase, EC 1.3.8.8
   H+ + FAD + Octanoyl-CoA <=> FADH2 + (2E)-Octenoyl-CoA  (cytosol)
   Genes: NC_011144_1_3796835_3798613 or NC_011144_1_592058_590484

57. (S)-Hydroxyhexanoyl-CoA hydro-lyase, EC 4.2.1.17
   (S)-Hydroxyhexanoyl-CoA <=> H2O + (2E)-Hexenoyl-CoA  (cytosol)
   Genes: NC_011144_1_3649514_3651364

58. Hexanoyl-CoA:(acceptor) 2,3-oxidoreductase, EC 1.3.8.8
   H+ + FAD + Hexanoyl-CoA <=> FADH2 + (2E)-Hexenoyl-CoA  (cytosol)
   Genes: NC_011144_1_3796835_3798613 or NC_011144_1_592058_590484

59. cis,cis-3,6-Dodecadienoyl-CoA delta3-cis-delta2-trans-isomerase, EC 5.3.3.8
   cis,cis-3,6-Dodecadienoyl-CoA <=> trans,cis-Lauro-2,6-dienoyl-CoA  (cytosol)
   Genes: NC_011144_1_3649514_3651364

60. 3alpha,7alpha,24-trihydroxy-5beta-cholestanoyl-CoA:NAD+ oxidoreductase, EC 1.1.1.35
   NAD + 3alpha,7alpha,24-Trihydroxy-5beta-cholestanoyl-CoA <=> H+ + NADH + 3alpha,7alpha-Dihydroxy-5beta-24-oxocholestanoyl-CoA  (cytosol)
   Genes: NC_011144_1_3649523_3651433

61. acetyl-CoA C-acyltransferase, putative / 3-ketoacyl-CoA thiolase, putative, EC 2.3.1.9, 2.3.1.16
   CoA + 3alpha,7alpha-Dihydroxy-5beta-24-oxocholestanoyl-CoA => Propionyl-CoA + Chenodeoxyglycocholoyl-CoA  (cytosol)
   Genes: NC_011144_1_3651537_3652730 or NC_011144_1_438649_439815

62. 3alpha,7alpha,12alpha,24-tetrahydroxy-5beta-cholestanoyl-CoA:NAD+ oxidoreductase, EC 1.1.1.35
   NAD + 3alpha,7alpha,12alpha,24-Tetrahydroxy-5beta-cholestanoyl-CoA <=> H+ + NADH + 3alpha,7alpha,12alpha-Trihydroxy-5beta-24-oxocholestanoyl-CoA  (cytosol)
   Genes: NC_011144_1_3649523_3651433

63. 3alpha,7alpha,12alpha,24-tetrahydroxy-5beta-cholestanoyl-CoA:NAD+ oxidoreductase, EC 1.1.1.35
   NAD + (24R,25R)-3alpha,7alpha,12alpha,24-Tetrahydroxy-5beta-cholestan-26- oyl-CoA <=> H+ + NADH + 3alpha,7alpha,12alpha-Trihydroxy-5beta-24-oxocholestanoyl-CoA  (cytosol)
   Genes: NC_011144_1_3649523_3651433

64. (3S)-3-Hydroxyacyl-CoA:NAD+ oxidoreductase, EC 1.1.1.35
   NAD + (Hydroxymethylphenyl)succinyl-CoA <=> H+ + NADH + Benzoylsuccinyl-CoA  (cytosol)
   Genes: NC_011144_1_3649523_3651433

65. cis-2-Methyl-5-isopropylhexa-2,5-dienoyl-CoA hydro-lyase, EC 4.2.1.17
   H2O + cis-2-Methyl-5-isopropylhexa-2,5-dienoyl-CoA <=> 3-Hydroxy-2,6-dimethyl-5-methylene-heptanoyl-CoA  (cytosol)
   Genes: NC_011144_1_3649514_3651364

66. trans-2-Methyl-5-isopropylhexa-2,5-dienoyl-CoA hydro-lyase, EC 4.2.1.17
   H2O + trans-2-Methyl-5-isopropylhexa-2,5-dienoyl-CoA <=> 3-Hydroxy-2,6-dimethyl-5-methylene-heptanoyl-CoA  (cytosol)
   Genes: NC_011144_1_3649514_3651364

67. (S)-3-hydroxyacyl-CoA:NAD+ oxidoreductase, EC 1.1.1.35
   H+ + NADH + 3-Oxoadipyl-CoA => NAD + (3S)-3-Hydroxyadipyl-CoA  (cytosol)
   Genes: NC_011144_1_3649523_3651433

68. (3S)-3-hydroxyacyl-CoA hydro-lyase, EC 4.2.1.17
   H2O + 5-Carboxy-2-pentenoyl-CoA <=> H+ + (3S)-3-Hydroxyadipyl-CoA  (cytosol)
   Genes: NC_011144_1_3649514_3651364

69. FACOAL140(ISO), EC 6.2.1.2, 6.2.1.3
   ATP + CoA + fa1 => AMP + PPi + fa1coa  (cytosol)
   Genes: NC_011144_1_2306862_2308418 or NC_011144_1_2389180_2390715

70. FACOAL150(anteiso), EC 6.2.1.2, 6.2.1.3
   ATP + CoA + fa4 => AMP + PPi + fa4coa  (cytosol)
   Genes: NC_011144_1_2306862_2308418 or NC_011144_1_2389180_2390715

71. FACOAL150(ISO), EC 6.2.1.2, 6.2.1.3
   ATP + CoA + fa3 => AMP + PPi + fa3coa  (cytosol)
   Genes: NC_011144_1_2306862_2308418 or NC_011144_1_2389180_2390715

72. FACOAL160(ISO), EC 6.2.1.2, 6.2.1.3
   ATP + CoA + fa6 => AMP + PPi + fa6coa  (cytosol)
   Genes: NC_011144_1_2306862_2308418 or NC_011144_1_2389180_2390715

73. FACOAL170(anteiso), EC 6.2.1.2, 6.2.1.3
   ATP + CoA + fa12 => AMP + PPi + fa12coa  (cytosol)
   Genes: NC_011144_1_2306862_2308418 or NC_011144_1_2389180_2390715

74. FACOAL170(ISO), EC 6.2.1.2, 6.2.1.3
   ATP + CoA + fa11 => AMP + PPi + fa11coa  (cytosol)
   Genes: NC_011144_1_2306862_2308418 or NC_011144_1_2389180_2390715

75. acyl-coenzyme A ligase, EC 6.2.1.2, 6.2.1.3
   ATP + CoA + Myristic acid => H+ + AMP + PPi + Myristoyl-CoA  (cytosol)
   Genes: NC_011144_1_2306862_2308418 or NC_011144_1_2389180_2390715

76. (3S)-3-Hydroxyacyl-CoA hydro-lyase, EC 4.2.1.17
   (S)-3-Hydroxyacyl-CoA <=> H2O + trans-2-Enoyl-CoA  (cytosol)
   Genes: NC_011144_1_3649514_3651364

77. (3R)-3-Hydroxyacyl-CoA hydro-lyase, EC 4.2.1.17
   (R)-3-Hydroxyacyl-CoA <=> H2O + cis-2,3-Dehydroacyl-CoA  (cytosol)
   Genes: NC_011144_1_3649514_3651364

78. rxn07679, EC 4.2.1.17
   3-Hydroxy-OPC8-CoA <=> H2O + trans-2-Enoyl-OPC8-CoA  (cytosol)
   Genes: NC_011144_1_3649514_3651364

79. rxn07683, EC 4.2.1.17
   3-Hydroxy-OPC6-CoA <=> H2O + trans-2-Enoyl-OPC6-CoA  (cytosol)
   Genes: NC_011144_1_3649514_3651364

80. rxn07687, EC 4.2.1.17
   3-Hydroxy-OPC4-CoA <=> H2O + trans-2-Enoyl-OPC4-CoA  (cytosol)
   Genes: NC_011144_1_3649514_3651364

81. 3-hydroxy-5-methylhex-4-enoyl-CoA hydro-lyase, EC 4.2.1.17
   H2O + (2E)-5-Methylhexa-2,4-dienoyl-CoA <=> 3-Hydroxy-5-methylhex-4-enoyl-CoA  (cytosol)
   Genes: NC_011144_1_3649514_3651364

82. 3-hydroxy-5-methylhex-4-enoyl-CoA:NAD+ oxidoreductase, EC 1.1.1.35
   NAD + 3-Hydroxy-5-methylhex-4-enoyl-CoA <=> H+ + NADH + 5-Methyl-3-oxo-4-hexenoyl-CoA  (cytosol)
   Genes: NC_011144_1_3649523_3651433

83. 3-hydroxyacyl-CoA dehydratase (3-hydroxyoctadecanoyl-CoA), EC 4.2.1.17
   (S)-3-Hydroxyoctadecanoyl-CoA <=> H2O + (2E)-Octadecenoyl-CoA  (cytosol)
   Genes: NC_011144_1_3649514_3651364

84. fatty-acid-CoA ligase (decanoate transport via vectoral Co-A coupling), EC 6.2.1.2, 6.2.1.3
   ATP [cytosol] + CoA [cytosol] + H+ [extracellular space] + Decanoate [extracellular space] => 2 H+ [cytosol] + AMP [cytosol] + PPi [cytosol] + Decanoyl-CoA [cytosol]
   Genes: NC_011144_1_2306862_2308418 or NC_011144_1_2389180_2390715

85. fatty-acid-CoA ligase (dodecanoate transport via vectoral Co-A coupling), EC 6.2.1.2, 6.2.1.3
   ATP [cytosol] + CoA [cytosol] + H+ [extracellular space] + ddca [extracellular space] => 2 H+ [cytosol] + AMP [cytosol] + PPi [cytosol] + Lauroyl-CoA [cytosol]
   Genes: NC_011144_1_2306862_2308418 or NC_011144_1_2389180_2390715

86. fatty-acid-CoA ligase (tetradecanoate transport via vectoral Co-A coupling), EC 6.2.1.2, 6.2.1.3
   ATP [cytosol] + CoA [cytosol] + H+ [extracellular space] + Myristic acid [extracellular space] => 2 H+ [cytosol] + AMP [cytosol] + PPi [cytosol] + Myristoyl-CoA [cytosol]
   Genes: NC_011144_1_2306862_2308418 or NC_011144_1_2389180_2390715

87. fatty-acid-CoA ligase (tetradecenoate transport via vectoral Co-A coupling), EC 6.2.1.2, 6.2.1.3
   ATP [cytosol] + CoA [cytosol] + H+ [extracellular space] + tetradecenoate [extracellular space] => H+ [cytosol] + AMP [cytosol] + PPi [cytosol] + Tetradecenoyl-CoA [cytosol]
   Genes: NC_011144_1_2306862_2308418 or NC_011144_1_2389180_2390715

88. tetradecenoyl-coa cis-trans isomerization, EC 5.3.3.8
   Tetradecenoyl-CoA => H+ + (2E)-Tetradecenoyl-CoA  (cytosol)
   Genes: NC_011144_1_3649514_3651364

89. fatty-acid-CoA ligase (hexadecanoate transport via vectoral Co-A coupling), EC 6.2.1.2, 6.2.1.3
   ATP [cytosol] + CoA [cytosol] + H+ [extracellular space] + Palmitate [extracellular space] => 2 H+ [cytosol] + AMP [cytosol] + PPi [cytosol] + Palmitoyl-CoA [cytosol]
   Genes: NC_011144_1_2306862_2308418 or NC_011144_1_2389180_2390715

90. fatty-acid-CoA ligase (hexadecenoate transport via vectoral Co-A coupling), EC 6.2.1.2, 6.2.1.3
   ATP [cytosol] + CoA [cytosol] + H+ [extracellular space] + hexadecenoate [extracellular space] => H+ [cytosol] + AMP [cytosol] + PPi [cytosol] + Hexadecenoyl-CoA [cytosol]
   Genes: NC_011144_1_2306862_2308418 or NC_011144_1_2389180_2390715

91. hexadecenoyl-coa cis-trans isomerization, EC 5.3.3.8
   Hexadecenoyl-CoA => H+ + (2E)-Hexadecenoyl-CoA  (cytosol)
   Genes: NC_011144_1_3649514_3651364

92. fatty-acid-CoA ligase (octadecanoate transport via vectoral Co-A coupling), EC 6.2.1.2, 6.2.1.3
   ATP [cytosol] + CoA [cytosol] + H+ [extracellular space] + ocdca [extracellular space] => 2 H+ [cytosol] + AMP [cytosol] + PPi [cytosol] + strcoa [cytosol]
   Genes: NC_011144_1_2306862_2308418 or NC_011144_1_2389180_2390715

93. fatty-acid-CoA ligase (octadecenoate transport via vectoral Co-A coupling), EC 6.2.1.2, 6.2.1.3
   ATP [cytosol] + CoA [cytosol] + H+ [extracellular space] + octadecenoate [extracellular space] => H+ [cytosol] + AMP [cytosol] + PPi [cytosol] + Octadecenoyl-CoA [cytosol]
   Genes: NC_011144_1_2306862_2308418 or NC_011144_1_2389180_2390715

94. Octadecenoyl-coa cis-trans isomerization, EC 5.3.3.8
   Octadecenoyl-CoA => (2E)-Octadecenoyl-CoA  (cytosol)
   Genes: NC_011144_1_3649514_3651364

95. fatty-acid-CoA ligase (hexanoate transport via vectoral Co-A coupling), EC 6.2.1.2, 6.2.1.3
   ATP [cytosol] + CoA [cytosol] + H+ [extracellular space] + Hexanoate [extracellular space] => 2 H+ [cytosol] + AMP [cytosol] + PPi [cytosol] + Hexanoyl-CoA [cytosol]
   Genes: NC_011144_1_2306862_2308418 or NC_011144_1_2389180_2390715

96. fatty-acid-CoA ligase (octanoate transport via vectoral Co-A coupling), EC 6.2.1.2, 6.2.1.3
   ATP [cytosol] + CoA [cytosol] + H+ [extracellular space] + octanoate [extracellular space] => 2 H+ [cytosol] + AMP [cytosol] + PPi [cytosol] + Octanoyl-CoA [cytosol]
   Genes: NC_011144_1_2306862_2308418 or NC_011144_1_2389180_2390715

97. 3-hydroxyacyl-CoA dehydrogenase (3-oxooctadecanoyl-CoA), EC 1.1.1.35
   NAD + (S)-3-Hydroxyoctadecanoyl-CoA => H+ + NADH + 3-Oxostearoyl-CoA  (cytosol)
   Genes: NC_011144_1_3649523_3651433

98. 3-ketoacyl-CoA thiolase, EC 2.3.1.9, 2.3.1.16
   CoA + 3-Oxostearoyl-CoA => H+ + Acetyl-CoA + Palmitoyl-CoA  (cytosol)
   Genes: NC_011144_1_3651537_3652730 or NC_011144_1_438649_439815

99. octanoyl-CoA ligase, EC 6.2.1.2, 6.2.1.3
   ATP + CoA + octanoate => H+ + AMP + PPi + Octanoyl-CoA  (cytosol)
   Genes: NC_011144_1_2306862_2308418 or NC_011144_1_2389180_2390715

100. fatty-acid--CoA ligase (octadecynoate), EC 6.2.1.2, 6.2.1.3
   ATP + CoA + octadecynoate => AMP + PPi + Octadecynoyl-CoA  (cytosol)
   Genes: NC_011144_1_2306862_2308418 or NC_011144_1_2389180_2390715

101. acyl-coenzyme A ligase, EC 6.2.1.2, 6.2.1.3
   ATP + CoA + ocdca => H+ + AMP + PPi + strcoa  (cytosol)
   Genes: NC_011144_1_2306862_2308418 or NC_011144_1_2389180_2390715

102. acyl-coenzyme A ligase, EC 6.2.1.2, 6.2.1.3
   ATP + CoA + ddca => H+ + AMP + PPi + Lauroyl-CoA  (cytosol)
   Genes: NC_011144_1_2306862_2308418 or NC_011144_1_2389180_2390715

103. fatty-acid--CoA ligase (decanoate), peroxisomal, EC 6.2.1.2, 6.2.1.3
   ATP + CoA + Decanoate => H+ + AMP + PPi + Decanoyl-CoA  (cytosol)
   Genes: NC_011144_1_2306862_2308418 or NC_011144_1_2389180_2390715

104. fatty-acid--CoA ligase (Iso-C16:1), EC 6.2.1.2, 6.2.1.3
   ATP + CoA + Fatty acid (Iso-C16:1) <=> H+ + AMP + PPi + Iso-C16:1 CoA  (cytosol)
   Genes: NC_011144_1_2306862_2308418 or NC_011144_1_2389180_2390715

105. fatty-acid--CoA ligase (anteiso-C17:1), EC 6.2.1.2, 6.2.1.3
   ATP + CoA + Fatty acid (Anteiso-C17:1) <=> H+ + AMP + PPi + Anteiso-C17:1 CoA  (cytosol)
   Genes: NC_011144_1_2306862_2308418 or NC_011144_1_2389180_2390715

106. fatty-acid--CoA ligase (Iso-C17:1), EC 6.2.1.2, 6.2.1.3
   ATP + CoA + Fatty acid (Iso-C17:1) <=> H+ + AMP + PPi + Iso-C17:1 CoA  (cytosol)
   Genes: NC_011144_1_2306862_2308418 or NC_011144_1_2389180_2390715

107. fatty-acid--CoA ligase (Iso-C14:0), EC 6.2.1.2, 6.2.1.3
   ATP + CoA + fa1 => AMP + PPi + Iso-C14:0 CoA  (cytosol)
   Genes: NC_011144_1_2306862_2308418 or NC_011144_1_2389180_2390715

108. fatty-acid--CoA ligase (anteiso-C15:0), EC 6.2.1.2, 6.2.1.3
   ATP + CoA + fa4 => AMP + PPi + Anteiso-C15:0 CoA  (cytosol)
   Genes: NC_011144_1_2306862_2308418 or NC_011144_1_2389180_2390715

109. fatty-acid--CoA ligase (Iso-C15:0), EC 6.2.1.2, 6.2.1.3
   ATP + CoA + fa3 => AMP + PPi + Iso-C15:0 CoA  (cytosol)
   Genes: NC_011144_1_2306862_2308418 or NC_011144_1_2389180_2390715

110. fatty-acid--CoA ligase (Iso-C16:0), EC 6.2.1.2, 6.2.1.3
   ATP + CoA + fa6 => AMP + PPi + Iso-C16:0 CoA  (cytosol)
   Genes: NC_011144_1_2306862_2308418 or NC_011144_1_2389180_2390715

111. fatty-acid--CoA ligase (Iso-C17:0), EC 6.2.1.2, 6.2.1.3
   ATP + CoA + fa11 => AMP + PPi + Iso-C17:0 CoA  (cytosol)
   Genes: NC_011144_1_2306862_2308418 or NC_011144_1_2389180_2390715

112. acyl coa transferase (c18:1(c9)), EC 6.2.1.2, 6.2.1.3
   ATP + CoA + Oleate => H+ + AMP + PPi + cis-octadec-9-enoyl-coa  (cytosol)
   Genes: NC_011144_1_2306862_2308418 or NC_011144_1_2389180_2390715

113. 3-Hydroxy-2-methylpropanoate:NAD+ oxidoreductase, EC 1.1.1.35
   NAD + (2R)-3-hydroxy-2-methylpropanoate <=> H+ + NADH + (2S)-2-methyl-3-oxopropanoate  (cytosol)
   Genes: NC_011144_1_3649523_3651433 or NC_011144_1_1883576_1882701

Genes: NC_011144_1_1249111_1247864, NC_011144_1_2245783_2244569, NC_011144_1_2677146_2675965, NC_011144_1_2871891_2870728, NC_011144_1_3651534_3652730, NC_011144_1_438655_439815, NC_011144_1_840349_839177, NC_011144_1_3651537_3652730, NC_011144_1_438649_439815, NC_011144_1_3796835_3798613, NC_011144_1_592058_590484, NC_011144_1_2306862_2308418, NC_011144_1_2389180_2390715, NC_011144_1_3649523_3651433, NC_011144_1_3649514_3651364, NC_011144_1_1883576_1882701

Subsystem: oleate beta-oxidation